YgfZ|TCA Cycle|Succinate dehydrogenase|Serine-glyoxylate cycle in an organism or community that the file does not name
Subsystem of TBepi4208Balanced (celawson87/reverseEcology), a genome-scale metabolic model of an organism or community that the file does not name. It holds 3 reactions and 2 genes.

- Fumarate + Menaquinol 8 ⇌ Succinate + Menaquinone 8 in the cytoplasm. fumarate reductase (EC 1.3.99.1), encoded by (kb|g.236069.CDS.963 and kb|g.236069.CDS.964) or kb|g.236069.CDS.964.
- Fumarate + 2-Demethylmenaquinol 8 ⇌ Succinate + 2-Demethylmenaquinone 8 in the cytoplasm. fumarate reductase (EC 1.3.99.1), encoded by (kb|g.236069.CDS.963 and kb|g.236069.CDS.964) or kb|g.236069.CDS.964.
- Succinate + Ubiquinone-8 ⇌ Fumarate + Ubiquinol-8 in the cytoplasm. succinate dehydrogenase (irreversible) (EC 1.3.99.1), encoded by (kb|g.236069.CDS.963 and kb|g.236069.CDS.964) or kb|g.236069.CDS.964.

Genes: kb|g.236069.CDS.963, kb|g.236069.CDS.964